core_model_RS (Subasree514/Flux_Simulations): Plant sterol metabolism
Organism: an organism or community that the file does not name
6 reactions.

1. Steroid (22S)-hydroxylase, Membrane (RS_Plant_CYP90B1_1_Mb), EC 1.14.14.178
   reducedNADPH--hemoproteinreductase + campesterol + OXYGEN-MOLECULE + H+ → oxidizedNADPH--hemoproteinreductase + (22S)-22-hydroxycampesterol + 2 H2O  (endoplasmic reticulum)

2. Steroid (22S)-hydroxylase, Membrane (RS_Plant_CYP90B1_2_Mb), EC 1.14.14.178
   reducedNADPH--hemoproteinreductase + OXYGEN-MOLECULE + H+ + beta-Sitosterol → oxidizedNADPH--hemoproteinreductase + 2 H2O + (22S)-22-hydroxysitosterol  (endoplasmic reticulum)

3. Cytochrome P450 710A1,Membrane (RS_Plant_CYP710A_2_Mb), EC 1.14.19.41
   OXYGEN-MOLECULE + H+ + reducedNADPH-hemoproteinreductase + 24-epi-campesterol → 2 H2O + oxidizedNADPH-hemoproteinreductase + brassicasterol  (extracellular)

4. Cytochrome P450 710A1,Mmebrane (RS_Plant_CYP710A1_Mb), EC 1.14.19.41
   H+ + NADPH + Isofucosterol → NADP+ + beta-Sitosterol  (extracellular)

5. Cytochrome P450 710A1,Membrane (RS_Plant_CYP710A_1_Mb), EC 1.14.19.41
   OXYGEN-MOLECULE + H+ + NADPH + beta-Sitosterol → 2 H2O + NADP+ + stigmasterol  (extracellular)

6. Delta(24)-sterol reductase,Microsomal membrane (RS_Plant_DIM_ER), EC 1.3.1.72
   H+ + 5alpha-Cholesta-7,24-dien-3beta-ol + NADPH → Lathosterol + NADP+  (endoplasmic reticulum)